One subsystem of Bacteroides_thetaiotaomicron_VPI_5482&Escherichia_coli_str_K_12_substr_MG1655 (Aruldoss-Immanuel/Community_model), a genome-scale metabolic model of Bacteroides thetaiotaomicron: 964 reactions and 72 genes (part 2 of 12).

64. Alpha-galactosidase, mucin-type O-glycans, extracellular
   mucin-type O-glycan No 158 + H2O => Core 2 + D-Galactose  (e org1)
   Genes: 226186.12.peg.2706_org1 or 226186.12.peg.2898_org1 or 226186.12.peg.3123_org1 or 226186.12.peg.3194_org1 or 226186.12.peg.3651_org1 or 226186.12.peg.4224_org1

65. Beta-N-acetylhexosaminidase, mucin-type O-glycans, extracellular
   mucin-type O-glycan No 158 + H2O => mucin-type O-glycan No 196 + N-acetyl-D-glucosamine  (e org1)
   Genes: 226186.12.peg.191_org1 or 226186.12.peg.456_org1 or 226186.12.peg.459_org1 or 226186.12.peg.460_org1 or 226186.12.peg.507_org1 or 226186.12.peg.1068_org1 or 226186.12.peg.1659_org1 or 226186.12.peg.1665_org1 or 226186.12.peg.2501_org1 or 226186.12.peg.2517_org1 or 226186.12.peg.3240_org1 or 226186.12.peg.3657_org1 or 226186.12.peg.3930_org1 or 226186.12.peg.4413_org1 or 226186.12.peg.4472_org1 or 226186.12.peg.4761_org1

66. Alpha-L-fucosidase, mucin-type O-glycans, extracellular
   mucin-type O-glycan No 95 + H2O => mucin-type O-glycan No 97 + L-fucose  (e org1)
   Genes: 226186.12.peg.1663_org1 or 226186.12.peg.1891_org1 or 226186.12.peg.2256_org1 or 226186.12.peg.3020_org1 or 226186.12.peg.3725_org1 or 226186.12.peg.3861_org1 or 226186.12.peg.4021_org1 or 226186.12.peg.4203_org1 or 226186.12.peg.4792_org1

67. Alpha-galactosidase, mucin-type O-glycans, extracellular
   mucin-type O-glycan No 97 + H2O => mucin-type O-glycan No 78 + D-Galactose  (e org1)
   Genes: 226186.12.peg.2706_org1 or 226186.12.peg.2898_org1 or 226186.12.peg.3123_org1 or 226186.12.peg.3194_org1 or 226186.12.peg.3651_org1 or 226186.12.peg.4224_org1

68. Beta-galactosidase, mucin-type O-glycans, extracellular
   mucin-type O-glycan No 97 + H2O => mucin-type O-glycan No 158 + D-Galactose  (e org1)
   Genes: 226186.12.peg.289_org1 or 226186.12.peg.461_org1 or 226186.12.peg.773_org1 or 226186.12.peg.1000_org1 or 226186.12.peg.1009_org1 or 226186.12.peg.1010_org1 or 226186.12.peg.1013_org1 or 226186.12.peg.1664_org1 or 226186.12.peg.1815_org1 or (226186.12.peg.2254_org1 and 226186.12.peg.2255_org1) or 226186.12.peg.2721_org1 or 226186.12.peg.2969_org1 or 226186.12.peg.3019_org1 or 226186.12.peg.3153_org1 or 226186.12.peg.3177_org1 or 226186.12.peg.3241_org1 or 226186.12.peg.3359_org1 or 226186.12.peg.3360_org1 or 226186.12.peg.3407_org1 or 226186.12.peg.3577_org1 or 226186.12.peg.3714_org1 or 226186.12.peg.4112_org1 or 226186.12.peg.4218_org1 or 226186.12.peg.4219_org1 or 226186.12.peg.4223_org1 or 226186.12.peg.4227_org1 or 226186.12.peg.4248_org1 or 226186.12.peg.4312_org1 or 226186.12.peg.4748_org1 or 226186.12.peg.4765_org1

69. Alpha-L-fucosidase, mucin-type O-glycans, extracellular
   mucin-type O-glycan No 71 + H2O => mucin-type O-glycan No 96 + L-fucose  (e org1)
   Genes: 226186.12.peg.1663_org1 or 226186.12.peg.1891_org1 or 226186.12.peg.2256_org1 or 226186.12.peg.3020_org1 or 226186.12.peg.3725_org1 or 226186.12.peg.3861_org1 or 226186.12.peg.4021_org1 or 226186.12.peg.4203_org1 or 226186.12.peg.4792_org1

70. Alpha-galactosidase, mucin-type O-glycans, extracellular
   mucin-type O-glycan No 96 + H2O => mucin-type O-glycan No 28 + D-Galactose  (e org1)
   Genes: 226186.12.peg.2706_org1 or 226186.12.peg.2898_org1 or 226186.12.peg.3123_org1 or 226186.12.peg.3194_org1 or 226186.12.peg.3651_org1 or 226186.12.peg.4224_org1

71. Alpha-L-fucosidase, mucin-type O-glycans, extracellular
   mucin-type O-glycan No 96 + H2O => mucin-type O-glycan No 97 + L-fucose  (e org1)
   Genes: 226186.12.peg.1663_org1 or 226186.12.peg.1891_org1 or 226186.12.peg.2256_org1 or 226186.12.peg.3020_org1 or 226186.12.peg.3725_org1 or 226186.12.peg.3861_org1 or 226186.12.peg.4021_org1 or 226186.12.peg.4203_org1 or 226186.12.peg.4792_org1

72. Alpha-galactosidase, mucin-type O-glycans, extracellular
   mucin-type O-glycan No 56 + H2O => mucin-type O-glycan No 55 + D-Galactose  (e org1)
   Genes: 226186.12.peg.2706_org1 or 226186.12.peg.2898_org1 or 226186.12.peg.3123_org1 or 226186.12.peg.3194_org1 or 226186.12.peg.3651_org1 or 226186.12.peg.4224_org1

73. Alpha-L-fucosidase, mucin-type O-glycans, extracellular
   mucin-type O-glycan No 55 + H2O => mucin-type O-glycan No 98 + L-fucose  (e org1)
   Genes: 226186.12.peg.1663_org1 or 226186.12.peg.1891_org1 or 226186.12.peg.2256_org1 or 226186.12.peg.3020_org1 or 226186.12.peg.3725_org1 or 226186.12.peg.3861_org1 or 226186.12.peg.4021_org1 or 226186.12.peg.4203_org1 or 226186.12.peg.4792_org1

74. Beta-galactosidase, mucin-type O-glycans, extracellular
   mucin-type O-glycan No 98 + H2O => mucin-type O-glycan No 32 + D-Galactose  (e org1)
   Genes: 226186.12.peg.289_org1 or 226186.12.peg.461_org1 or 226186.12.peg.773_org1 or 226186.12.peg.1000_org1 or 226186.12.peg.1009_org1 or 226186.12.peg.1010_org1 or 226186.12.peg.1013_org1 or 226186.12.peg.1664_org1 or 226186.12.peg.1815_org1 or (226186.12.peg.2254_org1 and 226186.12.peg.2255_org1) or 226186.12.peg.2721_org1 or 226186.12.peg.2969_org1 or 226186.12.peg.3019_org1 or 226186.12.peg.3153_org1 or 226186.12.peg.3177_org1 or 226186.12.peg.3241_org1 or 226186.12.peg.3359_org1 or 226186.12.peg.3360_org1 or 226186.12.peg.3407_org1 or 226186.12.peg.3577_org1 or 226186.12.peg.3714_org1 or 226186.12.peg.4112_org1 or 226186.12.peg.4218_org1 or 226186.12.peg.4219_org1 or 226186.12.peg.4223_org1 or 226186.12.peg.4227_org1 or 226186.12.peg.4248_org1 or 226186.12.peg.4312_org1 or 226186.12.peg.4748_org1 or 226186.12.peg.4765_org1

75. Beta-N-acetylhexosaminidase, mucin-type O-glycans, extracellular
   mucin-type O-glycan No 32 + H2O => mucin-type O-glycan No 26 + N-acetyl-D-glucosamine  (e org1)
   Genes: 226186.12.peg.191_org1 or 226186.12.peg.456_org1 or 226186.12.peg.459_org1 or 226186.12.peg.460_org1 or 226186.12.peg.507_org1 or 226186.12.peg.1068_org1 or 226186.12.peg.1659_org1 or 226186.12.peg.1665_org1 or 226186.12.peg.2501_org1 or 226186.12.peg.2517_org1 or 226186.12.peg.3240_org1 or 226186.12.peg.3657_org1 or 226186.12.peg.3930_org1 or 226186.12.peg.4413_org1 or 226186.12.peg.4472_org1 or 226186.12.peg.4761_org1

76. Alpha-L-fucosidase, mucin-type O-glycans, extracellular
   mucin-type O-glycan No 32 + H2O => mucin-type O-glycan No 83 + L-fucose  (e org1)
   Genes: 226186.12.peg.1663_org1 or 226186.12.peg.1891_org1 or 226186.12.peg.2256_org1 or 226186.12.peg.3020_org1 or 226186.12.peg.3725_org1 or 226186.12.peg.3861_org1 or 226186.12.peg.4021_org1 or 226186.12.peg.4203_org1 or 226186.12.peg.4792_org1

77. Beta-galactosidase, mucin-type O-glycans, extracellular
   mucin-type O-glycan No 83 + H2O => mucin-type O-glycan No 154 + D-Galactose  (e org1)
   Genes: 226186.12.peg.289_org1 or 226186.12.peg.461_org1 or 226186.12.peg.773_org1 or 226186.12.peg.1000_org1 or 226186.12.peg.1009_org1 or 226186.12.peg.1010_org1 or 226186.12.peg.1013_org1 or 226186.12.peg.1664_org1 or 226186.12.peg.1815_org1 or (226186.12.peg.2254_org1 and 226186.12.peg.2255_org1) or 226186.12.peg.2721_org1 or 226186.12.peg.2969_org1 or 226186.12.peg.3019_org1 or 226186.12.peg.3153_org1 or 226186.12.peg.3177_org1 or 226186.12.peg.3241_org1 or 226186.12.peg.3359_org1 or 226186.12.peg.3360_org1 or 226186.12.peg.3407_org1 or 226186.12.peg.3577_org1 or 226186.12.peg.3714_org1 or 226186.12.peg.4112_org1 or 226186.12.peg.4218_org1 or 226186.12.peg.4219_org1 or 226186.12.peg.4223_org1 or 226186.12.peg.4227_org1 or 226186.12.peg.4248_org1 or 226186.12.peg.4312_org1 or 226186.12.peg.4748_org1 or 226186.12.peg.4765_org1

78. Beta-N-acetylhexosaminidase, mucin-type O-glycans, extracellular
   mucin-type O-glycan No 154 + H2O => N-acetyl-D-glucosamine + F1alpha  (e org1)
   Genes: 226186.12.peg.191_org1 or 226186.12.peg.456_org1 or 226186.12.peg.459_org1 or 226186.12.peg.460_org1 or 226186.12.peg.507_org1 or 226186.12.peg.1068_org1 or 226186.12.peg.1659_org1 or 226186.12.peg.1665_org1 or 226186.12.peg.2501_org1 or 226186.12.peg.2517_org1 or 226186.12.peg.3240_org1 or 226186.12.peg.3657_org1 or 226186.12.peg.3930_org1 or 226186.12.peg.4413_org1 or 226186.12.peg.4472_org1 or 226186.12.peg.4761_org1

79. Beta-N-acetylhexosaminidase, mucin-type O-glycans, extracellular
   mucin-type O-glycan No 83 + H2O => mucin-type O-glycan No 46 + N-acetyl-D-glucosamine  (e org1)
   Genes: 226186.12.peg.191_org1 or 226186.12.peg.456_org1 or 226186.12.peg.459_org1 or 226186.12.peg.460_org1 or 226186.12.peg.507_org1 or 226186.12.peg.1068_org1 or 226186.12.peg.1659_org1 or 226186.12.peg.1665_org1 or 226186.12.peg.2501_org1 or 226186.12.peg.2517_org1 or 226186.12.peg.3240_org1 or 226186.12.peg.3657_org1 or 226186.12.peg.3930_org1 or 226186.12.peg.4413_org1 or 226186.12.peg.4472_org1 or 226186.12.peg.4761_org1

80. Alpha-L-fucosidase, mucin-type O-glycans, extracellular
   mucin-type O-glycan No 98 + H2O => mucin-type O-glycan No 113 + L-fucose  (e org1)
   Genes: 226186.12.peg.1663_org1 or 226186.12.peg.1891_org1 or 226186.12.peg.2256_org1 or 226186.12.peg.3020_org1 or 226186.12.peg.3725_org1 or 226186.12.peg.3861_org1 or 226186.12.peg.4021_org1 or 226186.12.peg.4203_org1 or 226186.12.peg.4792_org1

81. Beta-galactosidase, mucin-type O-glycans, extracellular
   mucin-type O-glycan No 113 + H2O => mucin-type O-glycan No 163 + D-Galactose  (e org1)
   Genes: 226186.12.peg.289_org1 or 226186.12.peg.461_org1 or 226186.12.peg.773_org1 or 226186.12.peg.1000_org1 or 226186.12.peg.1009_org1 or 226186.12.peg.1010_org1 or 226186.12.peg.1013_org1 or 226186.12.peg.1664_org1 or 226186.12.peg.1815_org1 or (226186.12.peg.2254_org1 and 226186.12.peg.2255_org1) or 226186.12.peg.2721_org1 or 226186.12.peg.2969_org1 or 226186.12.peg.3019_org1 or 226186.12.peg.3153_org1 or 226186.12.peg.3177_org1 or 226186.12.peg.3241_org1 or 226186.12.peg.3359_org1 or 226186.12.peg.3360_org1 or 226186.12.peg.3407_org1 or 226186.12.peg.3577_org1 or 226186.12.peg.3714_org1 or 226186.12.peg.4112_org1 or 226186.12.peg.4218_org1 or 226186.12.peg.4219_org1 or 226186.12.peg.4223_org1 or 226186.12.peg.4227_org1 or 226186.12.peg.4248_org1 or 226186.12.peg.4312_org1 or 226186.12.peg.4748_org1 or 226186.12.peg.4765_org1

82. Beta-galactosidase, mucin-type O-glycans, extracellular
   mucin-type O-glycan No 163 + H2O => mucin-type O-glycan No 154 + D-Galactose  (e org1)
   Genes: 226186.12.peg.289_org1 or 226186.12.peg.461_org1 or 226186.12.peg.773_org1 or 226186.12.peg.1000_org1 or 226186.12.peg.1009_org1 or 226186.12.peg.1010_org1 or 226186.12.peg.1013_org1 or 226186.12.peg.1664_org1 or 226186.12.peg.1815_org1 or (226186.12.peg.2254_org1 and 226186.12.peg.2255_org1) or 226186.12.peg.2721_org1 or 226186.12.peg.2969_org1 or 226186.12.peg.3019_org1 or 226186.12.peg.3153_org1 or 226186.12.peg.3177_org1 or 226186.12.peg.3241_org1 or 226186.12.peg.3359_org1 or 226186.12.peg.3360_org1 or 226186.12.peg.3407_org1 or 226186.12.peg.3577_org1 or 226186.12.peg.3714_org1 or 226186.12.peg.4112_org1 or 226186.12.peg.4218_org1 or 226186.12.peg.4219_org1 or 226186.12.peg.4223_org1 or 226186.12.peg.4227_org1 or 226186.12.peg.4248_org1 or 226186.12.peg.4312_org1 or 226186.12.peg.4748_org1 or 226186.12.peg.4765_org1

83. Beta-galactosidase, mucin-type O-glycans, extracellular
   mucin-type O-glycan No 113 + H2O => mucin-type O-glycan No 83 + D-Galactose  (e org1)
   Genes: 226186.12.peg.289_org1 or 226186.12.peg.461_org1 or 226186.12.peg.773_org1 or 226186.12.peg.1000_org1 or 226186.12.peg.1009_org1 or 226186.12.peg.1010_org1 or 226186.12.peg.1013_org1 or 226186.12.peg.1664_org1 or 226186.12.peg.1815_org1 or (226186.12.peg.2254_org1 and 226186.12.peg.2255_org1) or 226186.12.peg.2721_org1 or 226186.12.peg.2969_org1 or 226186.12.peg.3019_org1 or 226186.12.peg.3153_org1 or 226186.12.peg.3177_org1 or 226186.12.peg.3241_org1 or 226186.12.peg.3359_org1 or 226186.12.peg.3360_org1 or 226186.12.peg.3407_org1 or 226186.12.peg.3577_org1 or 226186.12.peg.3714_org1 or 226186.12.peg.4112_org1 or 226186.12.peg.4218_org1 or 226186.12.peg.4219_org1 or 226186.12.peg.4223_org1 or 226186.12.peg.4227_org1 or 226186.12.peg.4248_org1 or 226186.12.peg.4312_org1 or 226186.12.peg.4748_org1 or 226186.12.peg.4765_org1

84. Alpha-L-fucosidase, mucin-type O-glycans, extracellular
   mucin-type O-glycan No 55 + H2O => mucin-type O-glycan No 99 + L-fucose  (e org1)
   Genes: 226186.12.peg.1663_org1 or 226186.12.peg.1891_org1 or 226186.12.peg.2256_org1 or 226186.12.peg.3020_org1 or 226186.12.peg.3725_org1 or 226186.12.peg.3861_org1 or 226186.12.peg.4021_org1 or 226186.12.peg.4203_org1 or 226186.12.peg.4792_org1

85. Beta-galactosidase, mucin-type O-glycans, extracellular
   mucin-type O-glycan No 99 + H2O => mucin-type O-glycan No 161 + D-Galactose  (e org1)
   Genes: 226186.12.peg.289_org1 or 226186.12.peg.461_org1 or 226186.12.peg.773_org1 or 226186.12.peg.1000_org1 or 226186.12.peg.1009_org1 or 226186.12.peg.1010_org1 or 226186.12.peg.1013_org1 or 226186.12.peg.1664_org1 or 226186.12.peg.1815_org1 or (226186.12.peg.2254_org1 and 226186.12.peg.2255_org1) or 226186.12.peg.2721_org1 or 226186.12.peg.2969_org1 or 226186.12.peg.3019_org1 or 226186.12.peg.3153_org1 or 226186.12.peg.3177_org1 or 226186.12.peg.3241_org1 or 226186.12.peg.3359_org1 or 226186.12.peg.3360_org1 or 226186.12.peg.3407_org1 or 226186.12.peg.3577_org1 or 226186.12.peg.3714_org1 or 226186.12.peg.4112_org1 or 226186.12.peg.4218_org1 or 226186.12.peg.4219_org1 or 226186.12.peg.4223_org1 or 226186.12.peg.4227_org1 or 226186.12.peg.4248_org1 or 226186.12.peg.4312_org1 or 226186.12.peg.4748_org1 or 226186.12.peg.4765_org1

86. Alpha-L-fucosidase, mucin-type O-glycans, extracellular
   mucin-type O-glycan No 161 + H2O => mucin-type O-glycan No 163 + L-fucose  (e org1)
   Genes: 226186.12.peg.1663_org1 or 226186.12.peg.1891_org1 or 226186.12.peg.2256_org1 or 226186.12.peg.3020_org1 or 226186.12.peg.3725_org1 or 226186.12.peg.3861_org1 or 226186.12.peg.4021_org1 or 226186.12.peg.4203_org1 or 226186.12.peg.4792_org1

87. Alpha-L-fucosidase, mucin-type O-glycans, extracellular
   mucin-type O-glycan No 99 + H2O => mucin-type O-glycan No 113 + L-fucose  (e org1)
   Genes: 226186.12.peg.1663_org1 or 226186.12.peg.1891_org1 or 226186.12.peg.2256_org1 or 226186.12.peg.3020_org1 or 226186.12.peg.3725_org1 or 226186.12.peg.3861_org1 or 226186.12.peg.4021_org1 or 226186.12.peg.4203_org1 or 226186.12.peg.4792_org1

88. Alpha-galactosidase, mucin-type O-glycans, extracellular
   released mucin-type O-glycan No 35 + H2O => released mucin-type O-glycan No 69 + D-Galactose  (e org1)
   Genes: 226186.12.peg.2706_org1 or 226186.12.peg.2898_org1 or 226186.12.peg.3123_org1 or 226186.12.peg.3194_org1 or 226186.12.peg.3651_org1 or 226186.12.peg.4224_org1

89. Alpha-L-fucosidase, mucin-type O-glycans, extracellular
   released mucin-type O-glycan No 69 + H2O => released mucin-type O-glycan No 26 + L-fucose  (e org1)
   Genes: 226186.12.peg.1663_org1 or 226186.12.peg.1891_org1 or 226186.12.peg.2256_org1 or 226186.12.peg.3020_org1 or 226186.12.peg.3725_org1 or 226186.12.peg.3861_org1 or 226186.12.peg.4021_org1 or 226186.12.peg.4203_org1 or 226186.12.peg.4792_org1

90. Beta-galactosidase, mucin-type O-glycans, extracellular
   released mucin-type O-glycan No 26 + H2O => released mucin-type O-glycan No 23 + D-Galactose  (e org1)
   Genes: 226186.12.peg.289_org1 or 226186.12.peg.461_org1 or 226186.12.peg.773_org1 or 226186.12.peg.1000_org1 or 226186.12.peg.1009_org1 or 226186.12.peg.1010_org1 or 226186.12.peg.1013_org1 or 226186.12.peg.1664_org1 or 226186.12.peg.1815_org1 or (226186.12.peg.2254_org1 and 226186.12.peg.2255_org1) or 226186.12.peg.2721_org1 or 226186.12.peg.2969_org1 or 226186.12.peg.3019_org1 or 226186.12.peg.3153_org1 or 226186.12.peg.3177_org1 or 226186.12.peg.3241_org1 or 226186.12.peg.3359_org1 or 226186.12.peg.3360_org1 or 226186.12.peg.3407_org1 or 226186.12.peg.3577_org1 or 226186.12.peg.3714_org1 or 226186.12.peg.4112_org1 or 226186.12.peg.4218_org1 or 226186.12.peg.4219_org1 or 226186.12.peg.4223_org1 or 226186.12.peg.4227_org1 or 226186.12.peg.4248_org1 or 226186.12.peg.4312_org1 or 226186.12.peg.4748_org1 or 226186.12.peg.4765_org1

91. Beta-N-acetylhexosaminidase, mucin-type O-glycans, extracellular
   released mucin-type O-glycan No 23 + H2O => released mucin-type O-glycan No 22 + N-acetyl-D-glucosamine  (e org1)
   Genes: 226186.12.peg.191_org1 or 226186.12.peg.456_org1 or 226186.12.peg.459_org1 or 226186.12.peg.460_org1 or 226186.12.peg.507_org1 or 226186.12.peg.1068_org1 or 226186.12.peg.1659_org1 or 226186.12.peg.1665_org1 or 226186.12.peg.2501_org1 or 226186.12.peg.2517_org1 or 226186.12.peg.3240_org1 or 226186.12.peg.3657_org1 or 226186.12.peg.3930_org1 or 226186.12.peg.4413_org1 or 226186.12.peg.4472_org1 or 226186.12.peg.4761_org1

92. Alpha-L-fucosidase, mucin-type O-glycans, extracellular
   released mucin-type O-glycan No 22 + H2O => L-fucose + Beta-1,3-Galactose-N-acetylgalactosamine  (e org1)
   Genes: 226186.12.peg.1663_org1 or 226186.12.peg.1891_org1 or 226186.12.peg.2256_org1 or 226186.12.peg.3020_org1 or 226186.12.peg.3725_org1 or 226186.12.peg.3861_org1 or 226186.12.peg.4021_org1 or 226186.12.peg.4203_org1 or 226186.12.peg.4792_org1

93. Beta-galactosidase, mucin-type O-glycans, extracellular
   Beta-1,3-Galactose-N-acetylgalactosamine + H2O => N-acetyl-D-galactosamine + D-Galactose  (e org1)
   Genes: 226186.12.peg.289_org1 or 226186.12.peg.461_org1 or 226186.12.peg.773_org1 or 226186.12.peg.1000_org1 or 226186.12.peg.1009_org1 or 226186.12.peg.1010_org1 or 226186.12.peg.1013_org1 or 226186.12.peg.1664_org1 or 226186.12.peg.1815_org1 or (226186.12.peg.2254_org1 and 226186.12.peg.2255_org1) or 226186.12.peg.2721_org1 or 226186.12.peg.2969_org1 or 226186.12.peg.3019_org1 or 226186.12.peg.3153_org1 or 226186.12.peg.3177_org1 or 226186.12.peg.3241_org1 or 226186.12.peg.3359_org1 or 226186.12.peg.3360_org1 or 226186.12.peg.3407_org1 or 226186.12.peg.3577_org1 or 226186.12.peg.3714_org1 or 226186.12.peg.4112_org1 or 226186.12.peg.4218_org1 or 226186.12.peg.4219_org1 or 226186.12.peg.4223_org1 or 226186.12.peg.4227_org1 or 226186.12.peg.4248_org1 or 226186.12.peg.4312_org1 or 226186.12.peg.4748_org1 or 226186.12.peg.4765_org1

94. Alpha-L-fucosidase, mucin-type O-glycans, extracellular
   released mucin-type O-glycan No 23 + H2O => released Core 2 + L-fucose  (e org1)
   Genes: 226186.12.peg.1663_org1 or 226186.12.peg.1891_org1 or 226186.12.peg.2256_org1 or 226186.12.peg.3020_org1 or 226186.12.peg.3725_org1 or 226186.12.peg.3861_org1 or 226186.12.peg.4021_org1 or 226186.12.peg.4203_org1 or 226186.12.peg.4792_org1

95. Beta-galactosidase, mucin-type O-glycans, extracellular
   released Core 2 + H2O => Beta-1,6-N-acetylglucosamine-N-acetylgalactosamine + D-Galactose  (e org1)
   Genes: 226186.12.peg.289_org1 or 226186.12.peg.461_org1 or 226186.12.peg.773_org1 or 226186.12.peg.1000_org1 or 226186.12.peg.1009_org1 or 226186.12.peg.1010_org1 or 226186.12.peg.1013_org1 or 226186.12.peg.1664_org1 or 226186.12.peg.1815_org1 or (226186.12.peg.2254_org1 and 226186.12.peg.2255_org1) or 226186.12.peg.2721_org1 or 226186.12.peg.2969_org1 or 226186.12.peg.3019_org1 or 226186.12.peg.3153_org1 or 226186.12.peg.3177_org1 or 226186.12.peg.3241_org1 or 226186.12.peg.3359_org1 or 226186.12.peg.3360_org1 or 226186.12.peg.3407_org1 or 226186.12.peg.3577_org1 or 226186.12.peg.3714_org1 or 226186.12.peg.4112_org1 or 226186.12.peg.4218_org1 or 226186.12.peg.4219_org1 or 226186.12.peg.4223_org1 or 226186.12.peg.4227_org1 or 226186.12.peg.4248_org1 or 226186.12.peg.4312_org1 or 226186.12.peg.4748_org1 or 226186.12.peg.4765_org1

96. Beta-N-acetylhexosaminidase, mucin-type O-glycans, extracellular
   Beta-1,6-N-acetylglucosamine-N-acetylgalactosamine + H2O => N-acetyl-D-galactosamine + N-acetyl-D-glucosamine  (e org1)
   Genes: 226186.12.peg.191_org1 or 226186.12.peg.456_org1 or 226186.12.peg.459_org1 or 226186.12.peg.460_org1 or 226186.12.peg.507_org1 or 226186.12.peg.1068_org1 or 226186.12.peg.1659_org1 or 226186.12.peg.1665_org1 or 226186.12.peg.2501_org1 or 226186.12.peg.2517_org1 or 226186.12.peg.3240_org1 or 226186.12.peg.3657_org1 or 226186.12.peg.3930_org1 or 226186.12.peg.4413_org1 or 226186.12.peg.4472_org1 or 226186.12.peg.4761_org1

97. Beta-N-acetylhexosaminidase, mucin-type O-glycans, extracellular
   released Core 2 + H2O => N-acetyl-D-glucosamine + Beta-1,3-Galactose-N-acetylgalactosamine  (e org1)
   Genes: 226186.12.peg.191_org1 or 226186.12.peg.456_org1 or 226186.12.peg.459_org1 or 226186.12.peg.460_org1 or 226186.12.peg.507_org1 or 226186.12.peg.1068_org1 or 226186.12.peg.1659_org1 or 226186.12.peg.1665_org1 or 226186.12.peg.2501_org1 or 226186.12.peg.2517_org1 or 226186.12.peg.3240_org1 or 226186.12.peg.3657_org1 or 226186.12.peg.3930_org1 or 226186.12.peg.4413_org1 or 226186.12.peg.4472_org1 or 226186.12.peg.4761_org1

98. Alpha-L-fucosidase, mucin-type O-glycans, extracellular
   released mucin-type O-glycan No 26 + H2O => released mucin-type O-glycan No 78 + L-fucose  (e org1)
   Genes: 226186.12.peg.1663_org1 or 226186.12.peg.1891_org1 or 226186.12.peg.2256_org1 or 226186.12.peg.3020_org1 or 226186.12.peg.3725_org1 or 226186.12.peg.3861_org1 or 226186.12.peg.4021_org1 or 226186.12.peg.4203_org1 or 226186.12.peg.4792_org1

99. Beta-galactosidase, mucin-type O-glycans, extracellular
   released mucin-type O-glycan No 78 + H2O => released Core 2 + D-Galactose  (e org1)
   Genes: 226186.12.peg.289_org1 or 226186.12.peg.461_org1 or 226186.12.peg.773_org1 or 226186.12.peg.1000_org1 or 226186.12.peg.1009_org1 or 226186.12.peg.1010_org1 or 226186.12.peg.1013_org1 or 226186.12.peg.1664_org1 or 226186.12.peg.1815_org1 or (226186.12.peg.2254_org1 and 226186.12.peg.2255_org1) or 226186.12.peg.2721_org1 or 226186.12.peg.2969_org1 or 226186.12.peg.3019_org1 or 226186.12.peg.3153_org1 or 226186.12.peg.3177_org1 or 226186.12.peg.3241_org1 or 226186.12.peg.3359_org1 or 226186.12.peg.3360_org1 or 226186.12.peg.3407_org1 or 226186.12.peg.3577_org1 or 226186.12.peg.3714_org1 or 226186.12.peg.4112_org1 or 226186.12.peg.4218_org1 or 226186.12.peg.4219_org1 or 226186.12.peg.4223_org1 or 226186.12.peg.4227_org1 or 226186.12.peg.4248_org1 or 226186.12.peg.4312_org1 or 226186.12.peg.4748_org1 or 226186.12.peg.4765_org1

100. Beta-galactosidase, mucin-type O-glycans, extracellular
   released mucin-type O-glycan No 78 + H2O => released F1alpha antigen + D-Galactose  (e org1)
   Genes: 226186.12.peg.289_org1 or 226186.12.peg.461_org1 or 226186.12.peg.773_org1 or 226186.12.peg.1000_org1 or 226186.12.peg.1009_org1 or 226186.12.peg.1010_org1 or 226186.12.peg.1013_org1 or 226186.12.peg.1664_org1 or 226186.12.peg.1815_org1 or (226186.12.peg.2254_org1 and 226186.12.peg.2255_org1) or 226186.12.peg.2721_org1 or 226186.12.peg.2969_org1 or 226186.12.peg.3019_org1 or 226186.12.peg.3153_org1 or 226186.12.peg.3177_org1 or 226186.12.peg.3241_org1 or 226186.12.peg.3359_org1 or 226186.12.peg.3360_org1 or 226186.12.peg.3407_org1 or 226186.12.peg.3577_org1 or 226186.12.peg.3714_org1 or 226186.12.peg.4112_org1 or 226186.12.peg.4218_org1 or 226186.12.peg.4219_org1 or 226186.12.peg.4223_org1 or 226186.12.peg.4227_org1 or 226186.12.peg.4248_org1 or 226186.12.peg.4312_org1 or 226186.12.peg.4748_org1 or 226186.12.peg.4765_org1

101. Beta-galactosidase, mucin-type O-glycans, extracellular
   released F1alpha antigen + H2O => Beta-1,6-N-acetylglucosamine-N-acetylgalactosamine + D-Galactose  (e org1)
   Genes: 226186.12.peg.289_org1 or 226186.12.peg.461_org1 or 226186.12.peg.773_org1 or 226186.12.peg.1000_org1 or 226186.12.peg.1009_org1 or 226186.12.peg.1010_org1 or 226186.12.peg.1013_org1 or 226186.12.peg.1664_org1 or 226186.12.peg.1815_org1 or (226186.12.peg.2254_org1 and 226186.12.peg.2255_org1) or 226186.12.peg.2721_org1 or 226186.12.peg.2969_org1 or 226186.12.peg.3019_org1 or 226186.12.peg.3153_org1 or 226186.12.peg.3177_org1 or 226186.12.peg.3241_org1 or 226186.12.peg.3359_org1 or 226186.12.peg.3360_org1 or 226186.12.peg.3407_org1 or 226186.12.peg.3577_org1 or 226186.12.peg.3714_org1 or 226186.12.peg.4112_org1 or 226186.12.peg.4218_org1 or 226186.12.peg.4219_org1 or 226186.12.peg.4223_org1 or 226186.12.peg.4227_org1 or 226186.12.peg.4248_org1 or 226186.12.peg.4312_org1 or 226186.12.peg.4748_org1 or 226186.12.peg.4765_org1

102. Alpha-L-fucosidase, mucin-type O-glycans, extracellular
   released mucin-type O-glycan No 69 + H2O => released mucin-type O-glycan No 28 + L-fucose  (e org1)
   Genes: 226186.12.peg.1663_org1 or 226186.12.peg.1891_org1 or 226186.12.peg.2256_org1 or 226186.12.peg.3020_org1 or 226186.12.peg.3725_org1 or 226186.12.peg.3861_org1 or 226186.12.peg.4021_org1 or 226186.12.peg.4203_org1 or 226186.12.peg.4792_org1

103. Beta-galactosidase, mucin-type O-glycans, extracellular
   released mucin-type O-glycan No 28 + H2O => released mucin-type O-glycan No 143 + D-Galactose  (e org1)
   Genes: 226186.12.peg.289_org1 or 226186.12.peg.461_org1 or 226186.12.peg.773_org1 or 226186.12.peg.1000_org1 or 226186.12.peg.1009_org1 or 226186.12.peg.1010_org1 or 226186.12.peg.1013_org1 or 226186.12.peg.1664_org1 or 226186.12.peg.1815_org1 or (226186.12.peg.2254_org1 and 226186.12.peg.2255_org1) or 226186.12.peg.2721_org1 or 226186.12.peg.2969_org1 or 226186.12.peg.3019_org1 or 226186.12.peg.3153_org1 or 226186.12.peg.3177_org1 or 226186.12.peg.3241_org1 or 226186.12.peg.3359_org1 or 226186.12.peg.3360_org1 or 226186.12.peg.3407_org1 or 226186.12.peg.3577_org1 or 226186.12.peg.3714_org1 or 226186.12.peg.4112_org1 or 226186.12.peg.4218_org1 or 226186.12.peg.4219_org1 or 226186.12.peg.4223_org1 or 226186.12.peg.4227_org1 or 226186.12.peg.4248_org1 or 226186.12.peg.4312_org1 or 226186.12.peg.4748_org1 or 226186.12.peg.4765_org1

104. Alpha-L-fucosidase, mucin-type O-glycans, extracellular
   released mucin-type O-glycan No 143 + H2O => released F1alpha antigen + L-fucose  (e org1)
   Genes: 226186.12.peg.1663_org1 or 226186.12.peg.1891_org1 or 226186.12.peg.2256_org1 or 226186.12.peg.3020_org1 or 226186.12.peg.3725_org1 or 226186.12.peg.3861_org1 or 226186.12.peg.4021_org1 or 226186.12.peg.4203_org1 or 226186.12.peg.4792_org1

105. Alpha-L-fucosidase, mucin-type O-glycans, extracellular
   released mucin-type O-glycan No 28 + H2O => released mucin-type O-glycan No 46 + L-fucose  (e org1)
   Genes: 226186.12.peg.1663_org1 or 226186.12.peg.1891_org1 or 226186.12.peg.2256_org1 or 226186.12.peg.3020_org1 or 226186.12.peg.3725_org1 or 226186.12.peg.3861_org1 or 226186.12.peg.4021_org1 or 226186.12.peg.4203_org1 or 226186.12.peg.4792_org1

106. Beta-galactosidase, mucin-type O-glycans, extracellular
   released mucin-type O-glycan No 46 + H2O => released Core 2 + D-Galactose  (e org1)
   Genes: 226186.12.peg.289_org1 or 226186.12.peg.461_org1 or 226186.12.peg.773_org1 or 226186.12.peg.1000_org1 or 226186.12.peg.1009_org1 or 226186.12.peg.1010_org1 or 226186.12.peg.1013_org1 or 226186.12.peg.1664_org1 or 226186.12.peg.1815_org1 or (226186.12.peg.2254_org1 and 226186.12.peg.2255_org1) or 226186.12.peg.2721_org1 or 226186.12.peg.2969_org1 or 226186.12.peg.3019_org1 or 226186.12.peg.3153_org1 or 226186.12.peg.3177_org1 or 226186.12.peg.3241_org1 or 226186.12.peg.3359_org1 or 226186.12.peg.3360_org1 or 226186.12.peg.3407_org1 or 226186.12.peg.3577_org1 or 226186.12.peg.3714_org1 or 226186.12.peg.4112_org1 or 226186.12.peg.4218_org1 or 226186.12.peg.4219_org1 or 226186.12.peg.4223_org1 or 226186.12.peg.4227_org1 or 226186.12.peg.4248_org1 or 226186.12.peg.4312_org1 or 226186.12.peg.4748_org1 or 226186.12.peg.4765_org1

107. Beta-galactosidase, mucin-type O-glycans, extracellular
   released mucin-type O-glycan No 46 + H2O => released F1alpha antigen + D-Galactose  (e org1)
   Genes: 226186.12.peg.289_org1 or 226186.12.peg.461_org1 or 226186.12.peg.773_org1 or 226186.12.peg.1000_org1 or 226186.12.peg.1009_org1 or 226186.12.peg.1010_org1 or 226186.12.peg.1013_org1 or 226186.12.peg.1664_org1 or 226186.12.peg.1815_org1 or (226186.12.peg.2254_org1 and 226186.12.peg.2255_org1) or 226186.12.peg.2721_org1 or 226186.12.peg.2969_org1 or 226186.12.peg.3019_org1 or 226186.12.peg.3153_org1 or 226186.12.peg.3177_org1 or 226186.12.peg.3241_org1 or 226186.12.peg.3359_org1 or 226186.12.peg.3360_org1 or 226186.12.peg.3407_org1 or 226186.12.peg.3577_org1 or 226186.12.peg.3714_org1 or 226186.12.peg.4112_org1 or 226186.12.peg.4218_org1 or 226186.12.peg.4219_org1 or 226186.12.peg.4223_org1 or 226186.12.peg.4227_org1 or 226186.12.peg.4248_org1 or 226186.12.peg.4312_org1 or 226186.12.peg.4748_org1 or 226186.12.peg.4765_org1

108. Alpha-galactosidase, mucin-type O-glycans, extracellular
   released mucin-type O-glycan No 36 + H2O => released mucin-type O-glycan No 70 + D-Galactose  (e org1)
   Genes: 226186.12.peg.2706_org1 or 226186.12.peg.2898_org1 or 226186.12.peg.3123_org1 or 226186.12.peg.3194_org1 or 226186.12.peg.3651_org1 or 226186.12.peg.4224_org1

109. Beta-galactosidase, mucin-type O-glycans, extracellular
   released mucin-type O-glycan No 70 + H2O => released mucin-type O-glycan No 145 + D-Galactose  (e org1)
   Genes: 226186.12.peg.289_org1 or 226186.12.peg.461_org1 or 226186.12.peg.773_org1 or 226186.12.peg.1000_org1 or 226186.12.peg.1009_org1 or 226186.12.peg.1010_org1 or 226186.12.peg.1013_org1 or 226186.12.peg.1664_org1 or 226186.12.peg.1815_org1 or (226186.12.peg.2254_org1 and 226186.12.peg.2255_org1) or 226186.12.peg.2721_org1 or 226186.12.peg.2969_org1 or 226186.12.peg.3019_org1 or 226186.12.peg.3153_org1 or 226186.12.peg.3177_org1 or 226186.12.peg.3241_org1 or 226186.12.peg.3359_org1 or 226186.12.peg.3360_org1 or 226186.12.peg.3407_org1 or 226186.12.peg.3577_org1 or 226186.12.peg.3714_org1 or 226186.12.peg.4112_org1 or 226186.12.peg.4218_org1 or 226186.12.peg.4219_org1 or 226186.12.peg.4223_org1 or 226186.12.peg.4227_org1 or 226186.12.peg.4248_org1 or 226186.12.peg.4312_org1 or 226186.12.peg.4748_org1 or 226186.12.peg.4765_org1

110. Alpha-L-fucosidase, mucin-type O-glycans, extracellular
   released mucin-type O-glycan No 145 + H2O => released mucin-type O-glycan No 141 + L-fucose  (e org1)
   Genes: 226186.12.peg.1663_org1 or 226186.12.peg.1891_org1 or 226186.12.peg.2256_org1 or 226186.12.peg.3020_org1 or 226186.12.peg.3725_org1 or 226186.12.peg.3861_org1 or 226186.12.peg.4021_org1 or 226186.12.peg.4203_org1 or 226186.12.peg.4792_org1

111. Beta-galactosidase, mucin-type O-glycans, extracellular
   released mucin-type O-glycan No 141 + H2O => released mucin-type O-glycan No 182 + D-Galactose  (e org1)
   Genes: 226186.12.peg.289_org1 or 226186.12.peg.461_org1 or 226186.12.peg.773_org1 or 226186.12.peg.1000_org1 or 226186.12.peg.1009_org1 or 226186.12.peg.1010_org1 or 226186.12.peg.1013_org1 or 226186.12.peg.1664_org1 or 226186.12.peg.1815_org1 or (226186.12.peg.2254_org1 and 226186.12.peg.2255_org1) or 226186.12.peg.2721_org1 or 226186.12.peg.2969_org1 or 226186.12.peg.3019_org1 or 226186.12.peg.3153_org1 or 226186.12.peg.3177_org1 or 226186.12.peg.3241_org1 or 226186.12.peg.3359_org1 or 226186.12.peg.3360_org1 or 226186.12.peg.3407_org1 or 226186.12.peg.3577_org1 or 226186.12.peg.3714_org1 or 226186.12.peg.4112_org1 or 226186.12.peg.4218_org1 or 226186.12.peg.4219_org1 or 226186.12.peg.4223_org1 or 226186.12.peg.4227_org1 or 226186.12.peg.4248_org1 or 226186.12.peg.4312_org1 or 226186.12.peg.4748_org1 or 226186.12.peg.4765_org1

112. Alpha-L-fucosidase, mucin-type O-glycans, extracellular
   released mucin-type O-glycan No 182 + H2O => Beta-1,6-N-acetylglucosamine-N-acetylgalactosamine + L-fucose  (e org1)
   Genes: 226186.12.peg.1663_org1 or 226186.12.peg.1891_org1 or 226186.12.peg.2256_org1 or 226186.12.peg.3020_org1 or 226186.12.peg.3725_org1 or 226186.12.peg.3861_org1 or 226186.12.peg.4021_org1 or 226186.12.peg.4203_org1 or 226186.12.peg.4792_org1

113. Alpha-L-fucosidase, mucin-type O-glycans, extracellular
   released mucin-type O-glycan No 141 + H2O => released mucin-type O-glycan No 148 + L-fucose  (e org1)
   Genes: 226186.12.peg.1663_org1 or 226186.12.peg.1891_org1 or 226186.12.peg.2256_org1 or 226186.12.peg.3020_org1 or 226186.12.peg.3725_org1 or 226186.12.peg.3861_org1 or 226186.12.peg.4021_org1 or 226186.12.peg.4203_org1 or 226186.12.peg.4792_org1

114. Beta-galactosidase, mucin-type O-glycans, extracellular
   released mucin-type O-glycan No 148 + H2O => Beta-1,6-N-acetylglucosamine-N-acetylgalactosamine + D-Galactose  (e org1)
   Genes: 226186.12.peg.289_org1 or 226186.12.peg.461_org1 or 226186.12.peg.773_org1 or 226186.12.peg.1000_org1 or 226186.12.peg.1009_org1 or 226186.12.peg.1010_org1 or 226186.12.peg.1013_org1 or 226186.12.peg.1664_org1 or 226186.12.peg.1815_org1 or (226186.12.peg.2254_org1 and 226186.12.peg.2255_org1) or 226186.12.peg.2721_org1 or 226186.12.peg.2969_org1 or 226186.12.peg.3019_org1 or 226186.12.peg.3153_org1 or 226186.12.peg.3177_org1 or 226186.12.peg.3241_org1 or 226186.12.peg.3359_org1 or 226186.12.peg.3360_org1 or 226186.12.peg.3407_org1 or 226186.12.peg.3577_org1 or 226186.12.peg.3714_org1 or 226186.12.peg.4112_org1 or 226186.12.peg.4218_org1 or 226186.12.peg.4219_org1 or 226186.12.peg.4223_org1 or 226186.12.peg.4227_org1 or 226186.12.peg.4248_org1 or 226186.12.peg.4312_org1 or 226186.12.peg.4748_org1 or 226186.12.peg.4765_org1

115. Alpha-L-fucosidase, mucin-type O-glycans, extracellular
   released mucin-type O-glycan No 145 + H2O => released mucin-type O-glycan No 142 + L-fucose  (e org1)
   Genes: 226186.12.peg.1663_org1 or 226186.12.peg.1891_org1 or 226186.12.peg.2256_org1 or 226186.12.peg.3020_org1 or 226186.12.peg.3725_org1 or 226186.12.peg.3861_org1 or 226186.12.peg.4021_org1 or 226186.12.peg.4203_org1 or 226186.12.peg.4792_org1

116. Alpha-L-fucosidase, mucin-type O-glycans, extracellular
   released mucin-type O-glycan No 142 + H2O => released mucin-type O-glycan No 148 + L-fucose  (e org1)
   Genes: 226186.12.peg.1663_org1 or 226186.12.peg.1891_org1 or 226186.12.peg.2256_org1 or 226186.12.peg.3020_org1 or 226186.12.peg.3725_org1 or 226186.12.peg.3861_org1 or 226186.12.peg.4021_org1 or 226186.12.peg.4203_org1 or 226186.12.peg.4792_org1

117. Alpha-L-fucosidase, mucin-type O-glycans, extracellular
   released mucin-type O-glycan No 70 + H2O => released mucin-type O-glycan No 74 + L-fucose  (e org1)
   Genes: 226186.12.peg.1663_org1 or 226186.12.peg.1891_org1 or 226186.12.peg.2256_org1 or 226186.12.peg.3020_org1 or 226186.12.peg.3725_org1 or 226186.12.peg.3861_org1 or 226186.12.peg.4021_org1 or 226186.12.peg.4203_org1 or 226186.12.peg.4792_org1

118. Beta-galactosidase, mucin-type O-glycans, extracellular
   released mucin-type O-glycan No 74 + H2O => released mucin-type O-glycan No 141 + D-Galactose  (e org1)
   Genes: 226186.12.peg.289_org1 or 226186.12.peg.461_org1 or 226186.12.peg.773_org1 or 226186.12.peg.1000_org1 or 226186.12.peg.1009_org1 or 226186.12.peg.1010_org1 or 226186.12.peg.1013_org1 or 226186.12.peg.1664_org1 or 226186.12.peg.1815_org1 or (226186.12.peg.2254_org1 and 226186.12.peg.2255_org1) or 226186.12.peg.2721_org1 or 226186.12.peg.2969_org1 or 226186.12.peg.3019_org1 or 226186.12.peg.3153_org1 or 226186.12.peg.3177_org1 or 226186.12.peg.3241_org1 or 226186.12.peg.3359_org1 or 226186.12.peg.3360_org1 or 226186.12.peg.3407_org1 or 226186.12.peg.3577_org1 or 226186.12.peg.3714_org1 or 226186.12.peg.4112_org1 or 226186.12.peg.4218_org1 or 226186.12.peg.4219_org1 or 226186.12.peg.4223_org1 or 226186.12.peg.4227_org1 or 226186.12.peg.4248_org1 or 226186.12.peg.4312_org1 or 226186.12.peg.4748_org1 or 226186.12.peg.4765_org1

119. Beta-galactosidase, mucin-type O-glycans, extracellular
   released mucin-type O-glycan No 74 + H2O => released mucin-type O-glycan No 144 + D-Galactose  (e org1)
   Genes: 226186.12.peg.289_org1 or 226186.12.peg.461_org1 or 226186.12.peg.773_org1 or 226186.12.peg.1000_org1 or 226186.12.peg.1009_org1 or 226186.12.peg.1010_org1 or 226186.12.peg.1013_org1 or 226186.12.peg.1664_org1 or 226186.12.peg.1815_org1 or (226186.12.peg.2254_org1 and 226186.12.peg.2255_org1) or 226186.12.peg.2721_org1 or 226186.12.peg.2969_org1 or 226186.12.peg.3019_org1 or 226186.12.peg.3153_org1 or 226186.12.peg.3177_org1 or 226186.12.peg.3241_org1 or 226186.12.peg.3359_org1 or 226186.12.peg.3360_org1 or 226186.12.peg.3407_org1 or 226186.12.peg.3577_org1 or 226186.12.peg.3714_org1 or 226186.12.peg.4112_org1 or 226186.12.peg.4218_org1 or 226186.12.peg.4219_org1 or 226186.12.peg.4223_org1 or 226186.12.peg.4227_org1 or 226186.12.peg.4248_org1 or 226186.12.peg.4312_org1 or 226186.12.peg.4748_org1 or 226186.12.peg.4765_org1

Subsystem: Mucin O-glycan degradation